Terpenoid backbone biosynthesis in Rickettsia conorii str. Malish 7
Subsystem of 272944.4 (emmamglass/PATHGENN), a genome-scale metabolic model of Rickettsia conorii str. Malish 7. It holds 6 reactions and 5 genes.
The model file names no subsystems; reactions are grouped by the subsystem or pathway that their identifiers have in BiGG, VMH, KEGG or MetaCyc, so a group may be only a fragment of its pathway.
The model names genes by KEGG entries, such as azz:DEW08_08080. These are probably homologs, not this organism's own genes.

- 2-C-methyl-D-erythritol2-4-cyclodiphosphate + 2 H+ + 2 Reducedferredoxin <=> 1-Hydroxy-2-methyl-2-butenyl 4-diphosphate + H2O + 2 Oxidizedferredoxin in the cytosol. (E)-4-hydroxy-3-methylbut-2-en-1-yl-diphosphate:oxidized ferredoxin (EC 1.17.7.1), encoded by azz:DEW08_08080.
- NADH + H+ + 1-Hydroxy-2-methyl-2-butenyl 4-diphosphate => H2O + NAD + DMAPP in the cytosol. (E)-4-hydroxy-3-methylbut-2-en-1-yl diphosphate reductase (EC 1.17.1.2), encoded by sth:STH1670.
- Isopentenyldiphosphate <=> DMAPP in the cytosol. Isopentenylpyrophosphate Isomerase (EC 5.3.3.2), encoded by rco:RC0744.
- NADPH + H+ + 1-Hydroxy-2-methyl-2-butenyl 4-diphosphate => Isopentenyldiphosphate + H2O + NADP in the cytosol. (E)-4-hydroxy-3-methylbut-2-en-1-yl diphosphate reductase (EC 1.17.1.2), encoded by sth:STH1670.
- 5 Isopentenyldiphosphate + Farnesyldiphosphate => 5 PPi + 5 H+ + Farnesylfarnesylgeraniol in the cytosol. (2E,6E)-Farnesyl-Diphosphate:Isopentenyl-Diphosphate Farnesyltranstransferase (Adding 5 Isopentenyl Units) (EC 2.5.1.90), encoded by rco:RC0724.
- trans,trans,cis-Geranylgeranyl diphosphate + 7 Isopentenyldiphosphate => 7 PPi + 7 H+ + Bactoprenyl diphosphate in the cytosol. Di-Trans,Poly-Cis-Decaprenyl-Diphosphate:Isopentenyl-Diphosphate (EC 2.5.1.31), encoded by rco:RC0590.